HepG2_ecModel (SysBioChalmers/EnzymeConstrained_humanModels): Carnitine shuttle (endoplasmic reticular)
Organism: an organism or community that the file does not name
115 reactions and 1 gene.
The model file names no subsystems; reactions are grouped by the subsystem or pathway that their identifiers have in BiGG, VMH, KEGG or MetaCyc, so a group may be only a fragment of its pathway.

1. HMR_2787
   dodecanoylcarnitine [endoplasmic reticulum] + L-carnitine [cytosol] → dodecanoylcarnitine [cytosol] + L-carnitine [endoplasmic reticulum]
   Genes: SLC22A5

2. (reversible) (HMR_2787_REV)
   dodecanoylcarnitine [cytosol] + L-carnitine [endoplasmic reticulum] → dodecanoylcarnitine [endoplasmic reticulum] + L-carnitine [cytosol]
   Genes: SLC22A5

3. HMR_2789
   L-carnitine [cytosol] + tridecanoylcarnitine [endoplasmic reticulum] → L-carnitine [endoplasmic reticulum] + tridecanoylcarnitine [cytosol]
   Genes: SLC22A5

4. HMR_2825
   L-carnitine [endoplasmic reticulum] + L-oleoylcarnitine [cytosol] → L-carnitine [cytosol] + L-oleoylcarnitine [endoplasmic reticulum]
   Genes: SLC22A5

5. HMR_2791
   L-carnitine [cytosol] + tetradecanoylcarnitine [endoplasmic reticulum] → L-carnitine [endoplasmic reticulum] + tetradecanoylcarnitine [cytosol]
   Genes: SLC22A5

6. HMR_2829
   (9E)-octadecenoylcarnitine [cytosol] + L-carnitine [endoplasmic reticulum] → (9E)-octadecenoylcarnitine [endoplasmic reticulum] + L-carnitine [cytosol]
   Genes: SLC22A5

7. HMR_2793
   L-carnitine [cytosol] + tetradecenoylcarnitine(5) [endoplasmic reticulum] → L-carnitine [endoplasmic reticulum] + tetradecenoylcarnitine(5) [cytosol]
   Genes: SLC22A5

8. HMR_2833
   (6Z,9Z)-octadecadienoylcarnitine [cytosol] + L-carnitine [endoplasmic reticulum] → (6Z,9Z)-octadecadienoylcarnitine [endoplasmic reticulum] + L-carnitine [cytosol]
   Genes: SLC22A5

9. HMR_2795
   L-carnitine [cytosol] + tetradecenoylcarnitine(7) [endoplasmic reticulum] → L-carnitine [endoplasmic reticulum] + tetradecenoylcarnitine(7) [cytosol]
   Genes: SLC22A5

10. HMR_2845
   (8Z,11Z)-eicosadienoylcarnitine [cytosol] + L-carnitine [endoplasmic reticulum] → (8Z,11Z)-eicosadienoylcarnitine [endoplasmic reticulum] + L-carnitine [cytosol]
   Genes: SLC22A5

11. (reversible) (HMR_2845_REV)
   (8Z,11Z)-eicosadienoylcarnitine [endoplasmic reticulum] + L-carnitine [cytosol] → (8Z,11Z)-eicosadienoylcarnitine [cytosol] + L-carnitine [endoplasmic reticulum]
   Genes: SLC22A5

12. HMR_2847
   (5Z,8Z,11Z)-eicosatrienoylcarnitine [cytosol] + L-carnitine [endoplasmic reticulum] → (5Z,8Z,11Z)-eicosatrienoylcarnitine [endoplasmic reticulum] + L-carnitine [cytosol]
   Genes: SLC22A5

13. (reversible) (HMR_2847_REV)
   (5Z,8Z,11Z)-eicosatrienoylcarnitine [endoplasmic reticulum] + L-carnitine [cytosol] → (5Z,8Z,11Z)-eicosatrienoylcarnitine [cytosol] + L-carnitine [endoplasmic reticulum]
   Genes: SLC22A5

14. HMR 2861 (HMR_2861)
   (6Z,9Z,12Z,15Z)-octadecatetraenoylcarnitine [cytosol] + L-carnitine [endoplasmic reticulum] → (6Z,9Z,12Z,15Z)-octadecatetraenoylcarnitine [endoplasmic reticulum] + L-carnitine [cytosol]
   Genes: SLC22A5

15. (reversible) (HMR_2861_REV)
   (6Z,9Z,12Z,15Z)-octadecatetraenoylcarnitine [endoplasmic reticulum] + L-carnitine [cytosol] → (6Z,9Z,12Z,15Z)-octadecatetraenoylcarnitine [cytosol] + L-carnitine [endoplasmic reticulum]
   Genes: SLC22A5

16. HMR_2863
   (8Z,11Z,14Z,17Z)-eicosatetraenoylcarnitine [cytosol] + L-carnitine [endoplasmic reticulum] → (8Z,11Z,14Z,17Z)-eicosatetraenoylcarnitine [endoplasmic reticulum] + L-carnitine [cytosol]
   Genes: SLC22A5

17. (reversible) (HMR_2863_REV)
   (8Z,11Z,14Z,17Z)-eicosatetraenoylcarnitine [endoplasmic reticulum] + L-carnitine [cytosol] → (8Z,11Z,14Z,17Z)-eicosatetraenoylcarnitine [cytosol] + L-carnitine [endoplasmic reticulum]
   Genes: SLC22A5

18. HMR 2865 (HMR_2865)
   (5Z,8Z,11Z,14Z,17Z)-eicosapentaenoylcarnitine [cytosol] + L-carnitine [endoplasmic reticulum] → (5Z,8Z,11Z,14Z,17Z)-eicosapentaenoylcarnitine [endoplasmic reticulum] + L-carnitine [cytosol]
   Genes: SLC22A5

19. (reversible) (HMR_2865_REV)
   (5Z,8Z,11Z,14Z,17Z)-eicosapentaenoylcarnitine [endoplasmic reticulum] + L-carnitine [cytosol] → (5Z,8Z,11Z,14Z,17Z)-eicosapentaenoylcarnitine [cytosol] + L-carnitine [endoplasmic reticulum]
   Genes: SLC22A5

20. HMR_2867
   (7Z,10Z,13Z,16Z,19Z)-docosapentaenoylcarnitine [cytosol] + L-carnitine [endoplasmic reticulum] → (7Z,10Z,13Z,16Z,19Z)-docosapentaenoylcarnitine [endoplasmic reticulum] + L-carnitine [cytosol]
   Genes: SLC22A5

21. (reversible) (HMR_2867_REV)
   (7Z,10Z,13Z,16Z,19Z)-docosapentaenoylcarnitine [endoplasmic reticulum] + L-carnitine [cytosol] → (7Z,10Z,13Z,16Z,19Z)-docosapentaenoylcarnitine [cytosol] + L-carnitine [endoplasmic reticulum]
   Genes: SLC22A5

22. HMR_2871
   (11Z,14Z,17Z)-eicosatrienoylcarnitine [cytosol] + L-carnitine [endoplasmic reticulum] → (11Z,14Z,17Z)-eicosatrienoylcarnitine [endoplasmic reticulum] + L-carnitine [cytosol]
   Genes: SLC22A5

23. (reversible) (HMR_2871_REV)
   (11Z,14Z,17Z)-eicosatrienoylcarnitine [endoplasmic reticulum] + L-carnitine [cytosol] → (11Z,14Z,17Z)-eicosatrienoylcarnitine [cytosol] + L-carnitine [endoplasmic reticulum]
   Genes: SLC22A5

24. HMR_2873
   13,16,19-docosatrienoylcarnitine [cytosol] + L-carnitine [endoplasmic reticulum] → 13,16,19-docosatrienoylcarnitine [endoplasmic reticulum] + L-carnitine [cytosol]
   Genes: SLC22A5

25. (reversible) (HMR_2873_REV)
   13,16,19-docosatrienoylcarnitine [endoplasmic reticulum] + L-carnitine [cytosol] → 13,16,19-docosatrienoylcarnitine [cytosol] + L-carnitine [endoplasmic reticulum]
   Genes: SLC22A5

26. HMR_2875
   10,13,16,19-docosatetraenoylcarnitine [cytosol] + L-carnitine [endoplasmic reticulum] → 10,13,16,19-docosatetraenoylcarnitine [endoplasmic reticulum] + L-carnitine [cytosol]
   Genes: SLC22A5

27. (reversible) (HMR_2875_REV)
   10,13,16,19-docosatetraenoylcarnitine [endoplasmic reticulum] + L-carnitine [cytosol] → 10,13,16,19-docosatetraenoylcarnitine [cytosol] + L-carnitine [endoplasmic reticulum]
   Genes: SLC22A5

28. HMR_2878
   12,15,18,21-tetracosatetraenoylcarnitine [cytosol] + L-carnitine [endoplasmic reticulum] → 12,15,18,21-tetracosatetraenoylcarnitine [endoplasmic reticulum] + L-carnitine [cytosol]
   Genes: SLC22A5

29. (reversible) (HMR_2878_REV)
   12,15,18,21-tetracosatetraenoylcarnitine [endoplasmic reticulum] + L-carnitine [cytosol] → 12,15,18,21-tetracosatetraenoylcarnitine [cytosol] + L-carnitine [endoplasmic reticulum]
   Genes: SLC22A5

30. HMR_2898
   (4Z,7Z,10Z,13Z,16Z)-docosapentaenoylcarnitine [cytosol] + L-carnitine [endoplasmic reticulum] → (4Z,7Z,10Z,13Z,16Z)-docosapentaenoylcarnitine [endoplasmic reticulum] + L-carnitine [cytosol]
   Genes: SLC22A5

31. (reversible) (HMR_2898_REV)
   (4Z,7Z,10Z,13Z,16Z)-docosapentaenoylcarnitine [endoplasmic reticulum] + L-carnitine [cytosol] → (4Z,7Z,10Z,13Z,16Z)-docosapentaenoylcarnitine [cytosol] + L-carnitine [endoplasmic reticulum]
   Genes: SLC22A5

32. HMR_2902
   (13Z,16Z)-docosadienoylcarnitine [cytosol] + L-carnitine [endoplasmic reticulum] → (13Z,16Z)-docosadienoylcarnitine [endoplasmic reticulum] + L-carnitine [cytosol]
   Genes: SLC22A5

33. (reversible) (HMR_2902_REV)
   (13Z,16Z)-docosadienoylcarnitine [endoplasmic reticulum] + L-carnitine [cytosol] → (13Z,16Z)-docosadienoylcarnitine [cytosol] + L-carnitine [endoplasmic reticulum]
   Genes: SLC22A5

34. HMR_2904
   10,13,16-docosatrienoylcarnitine [cytosol] + L-carnitine [endoplasmic reticulum] → 10,13,16-docosatrienoylcarnitine [endoplasmic reticulum] + L-carnitine [cytosol]
   Genes: SLC22A5

35. (reversible) (HMR_2904_REV)
   10,13,16-docosatrienoylcarnitine [endoplasmic reticulum] + L-carnitine [cytosol] → 10,13,16-docosatrienoylcarnitine [cytosol] + L-carnitine [endoplasmic reticulum]
   Genes: SLC22A5

36. HMR_2913
   (15Z)-tetracosenoylcarnitine [cytosol] + L-carnitine [endoplasmic reticulum] → (15Z)-tetracosenoylcarnitine [endoplasmic reticulum] + L-carnitine [cytosol]
   Genes: SLC22A5

37. (reversible) (HMR_2913_REV)
   (15Z)-tetracosenoylcarnitine [endoplasmic reticulum] + L-carnitine [cytosol] → (15Z)-tetracosenoylcarnitine [cytosol] + L-carnitine [endoplasmic reticulum]
   Genes: SLC22A5

38. HMR_2922
   (9Z,12Z,15Z,18Z,21Z)-tetracosapentaenoylcarnitine [cytosol] + L-carnitine [endoplasmic reticulum] → (9Z,12Z,15Z,18Z,21Z)-tetracosapentaenoylcarnitine [endoplasmic reticulum] + L-carnitine [cytosol]
   Genes: SLC22A5

39. (reversible) (HMR_2922_REV)
   (9Z,12Z,15Z,18Z,21Z)-tetracosapentaenoylcarnitine [endoplasmic reticulum] + L-carnitine [cytosol] → (9Z,12Z,15Z,18Z,21Z)-tetracosapentaenoylcarnitine [cytosol] + L-carnitine [endoplasmic reticulum]
   Genes: SLC22A5

40. HMR_2925
   (9Z,12Z,15Z,18Z)-tetracosatetraenoylcarnitine [cytosol] + L-carnitine [endoplasmic reticulum] → (9Z,12Z,15Z,18Z)-tetracosatetraenoylcarnitine [endoplasmic reticulum] + L-carnitine [cytosol]
   Genes: SLC22A5

41. (reversible) (HMR_2925_REV)
   (9Z,12Z,15Z,18Z)-tetracosatetraenoylcarnitine [endoplasmic reticulum] + L-carnitine [cytosol] → (9Z,12Z,15Z,18Z)-tetracosatetraenoylcarnitine [cytosol] + L-carnitine [endoplasmic reticulum]
   Genes: SLC22A5

42. HMR_2928
   (6Z,9Z,12Z,15Z,18Z)-tetracosapentaenoylcarnitine [cytosol] + L-carnitine [endoplasmic reticulum] → (6Z,9Z,12Z,15Z,18Z)-tetracosapentaenoylcarnitine [endoplasmic reticulum] + L-carnitine [cytosol]
   Genes: SLC22A5

43. (reversible) (HMR_2928_REV)
   (6Z,9Z,12Z,15Z,18Z)-tetracosapentaenoylcarnitine [endoplasmic reticulum] + L-carnitine [cytosol] → (6Z,9Z,12Z,15Z,18Z)-tetracosapentaenoylcarnitine [cytosol] + L-carnitine [endoplasmic reticulum]
   Genes: SLC22A5

44. HMR_2931
   (6Z,9Z,12Z,15Z,18Z,21Z)-tetracosahexaenoylcarnitine [cytosol] + L-carnitine [endoplasmic reticulum] → (6Z,9Z,12Z,15Z,18Z,21Z)-tetracosahexaenoylcarnitine [endoplasmic reticulum] + L-carnitine [cytosol]
   Genes: SLC22A5

45. (reversible) (HMR_2931_REV)
   (6Z,9Z,12Z,15Z,18Z,21Z)-tetracosahexaenoylcarnitine [endoplasmic reticulum] + L-carnitine [cytosol] → (6Z,9Z,12Z,15Z,18Z,21Z)-tetracosahexaenoylcarnitine [cytosol] + L-carnitine [endoplasmic reticulum]
   Genes: SLC22A5

46. (reversible) (HMR_2789_REV)
   L-carnitine [endoplasmic reticulum] + tridecanoylcarnitine [cytosol] → L-carnitine [cytosol] + tridecanoylcarnitine [endoplasmic reticulum]
   Genes: SLC22A5

47. HMR_2797
   L-carnitine [cytosol] + tetradecenoylcarnitine(9) [endoplasmic reticulum] → L-carnitine [endoplasmic reticulum] + tetradecenoylcarnitine(9) [cytosol]
   Genes: SLC22A5

48. (reversible) (HMR_2791_REV)
   L-carnitine [endoplasmic reticulum] + tetradecanoylcarnitine [cytosol] → L-carnitine [cytosol] + tetradecanoylcarnitine [endoplasmic reticulum]
   Genes: SLC22A5

49. HMR_2799
   L-carnitine [cytosol] + pentadecanoylcarnitine [endoplasmic reticulum] → L-carnitine [endoplasmic reticulum] + pentadecanoylcarnitine [cytosol]
   Genes: SLC22A5

50. (reversible) (HMR_2793_REV)
   L-carnitine [endoplasmic reticulum] + tetradecenoylcarnitine(5) [cytosol] → L-carnitine [cytosol] + tetradecenoylcarnitine(5) [endoplasmic reticulum]
   Genes: SLC22A5

51. HMR_2801
   L-carnitine [cytosol] + L-palmitoylcarnitine [endoplasmic reticulum] → L-carnitine [endoplasmic reticulum] + L-palmitoylcarnitine [cytosol]
   Genes: SLC22A5

52. (reversible) (HMR_2795_REV)
   L-carnitine [endoplasmic reticulum] + tetradecenoylcarnitine(7) [cytosol] → L-carnitine [cytosol] + tetradecenoylcarnitine(7) [endoplasmic reticulum]
   Genes: SLC22A5

53. HMR_2805
   hexadecenoylcarnitine(9) [endoplasmic reticulum] + L-carnitine [cytosol] → hexadecenoylcarnitine(9) [cytosol] + L-carnitine [endoplasmic reticulum]
   Genes: SLC22A5

54. (reversible) (HMR_2805_REV)
   hexadecenoylcarnitine(9) [cytosol] + L-carnitine [endoplasmic reticulum] → hexadecenoylcarnitine(9) [endoplasmic reticulum] + L-carnitine [cytosol]
   Genes: SLC22A5

55. HMR_2807
   L-carnitine [cytosol] + palmitoleoyl-carnitine [endoplasmic reticulum] → L-carnitine [endoplasmic reticulum] + palmitoleoyl-carnitine [cytosol]
   Genes: SLC22A5

56. (reversible) (HMR_2797_REV)
   L-carnitine [endoplasmic reticulum] + tetradecenoylcarnitine(9) [cytosol] → L-carnitine [cytosol] + tetradecenoylcarnitine(9) [endoplasmic reticulum]
   Genes: SLC22A5

57. HMR_2811
   heptadecanoylcarnitine [endoplasmic reticulum] + L-carnitine [cytosol] → heptadecanoylcarnitine [cytosol] + L-carnitine [endoplasmic reticulum]
   Genes: SLC22A5

58. (reversible) (HMR_2811_REV)
   heptadecanoylcarnitine [cytosol] + L-carnitine [endoplasmic reticulum] → heptadecanoylcarnitine [endoplasmic reticulum] + L-carnitine [cytosol]
   Genes: SLC22A5

59. HMR_2813
   heptadecenoylcarnitine(7) [endoplasmic reticulum] + L-carnitine [cytosol] → heptadecenoylcarnitine(7) [cytosol] + L-carnitine [endoplasmic reticulum]
   Genes: SLC22A5

60. (reversible) (HMR_2813_REV)
   heptadecenoylcarnitine(7) [cytosol] + L-carnitine [endoplasmic reticulum] → heptadecenoylcarnitine(7) [endoplasmic reticulum] + L-carnitine [cytosol]
   Genes: SLC22A5

61. HMR_2815
   heptadecenoylcarnitine(8) [endoplasmic reticulum] + L-carnitine [cytosol] → heptadecenoylcarnitine(8) [cytosol] + L-carnitine [endoplasmic reticulum]
   Genes: SLC22A5

62. (reversible) (HMR_2815_REV)
   heptadecenoylcarnitine(8) [cytosol] + L-carnitine [endoplasmic reticulum] → heptadecenoylcarnitine(8) [endoplasmic reticulum] + L-carnitine [cytosol]
   Genes: SLC22A5

63. HMR 2817 (HMR_2817)
   L-carnitine [cytosol] + stearoylcarnitine [endoplasmic reticulum] → L-carnitine [endoplasmic reticulum] + stearoylcarnitine [cytosol]
   Genes: SLC22A5

64. (reversible) (HMR_2799_REV)
   L-carnitine [endoplasmic reticulum] + pentadecanoylcarnitine [cytosol] → L-carnitine [cytosol] + pentadecanoylcarnitine [endoplasmic reticulum]
   Genes: SLC22A5

65. HMR 2821 (HMR_2821)
   L-carnitine [cytosol] + octadecenoylcarnitine(5) [endoplasmic reticulum] → L-carnitine [endoplasmic reticulum] + octadecenoylcarnitine(5) [cytosol]
   Genes: SLC22A5

66. (reversible) (HMR_2801_REV)
   L-carnitine [endoplasmic reticulum] + L-palmitoylcarnitine [cytosol] → L-carnitine [cytosol] + L-palmitoylcarnitine [endoplasmic reticulum]
   Genes: SLC22A5

67. HMR_2823
   L-carnitine [cytosol] + octadecenoylcarnitine(7) [endoplasmic reticulum] → L-carnitine [endoplasmic reticulum] + octadecenoylcarnitine(7) [cytosol]
   Genes: SLC22A5

68. (reversible) (HMR_2807_REV)
   L-carnitine [endoplasmic reticulum] + palmitoleoyl-carnitine [cytosol] → L-carnitine [cytosol] + palmitoleoyl-carnitine [endoplasmic reticulum]
   Genes: SLC22A5

69. HMR_2831
   L-carnitine [cytosol] + octadecenoylcarnitine(11) [endoplasmic reticulum] → L-carnitine [endoplasmic reticulum] + octadecenoylcarnitine(11) [cytosol]
   Genes: SLC22A5

70. (reversible) (HMR_2817_REV)
   L-carnitine [endoplasmic reticulum] + stearoylcarnitine [cytosol] → L-carnitine [cytosol] + stearoylcarnitine [endoplasmic reticulum]
   Genes: SLC22A5

71. HMR_2835
   L-carnitine [cytosol] + nonadecanoylcarnitine [endoplasmic reticulum] → L-carnitine [endoplasmic reticulum] + nonadecanoylcarnitine [cytosol]
   Genes: SLC22A5

72. (reversible) (HMR_2821_REV)
   L-carnitine [endoplasmic reticulum] + octadecenoylcarnitine(5) [cytosol] → L-carnitine [cytosol] + octadecenoylcarnitine(5) [endoplasmic reticulum]
   Genes: SLC22A5

73. HMR_2837
   eicosanoylcarnitine [endoplasmic reticulum] + L-carnitine [cytosol] → eicosanoylcarnitine [cytosol] + L-carnitine [endoplasmic reticulum]
   Genes: SLC22A5

74. (reversible) (HMR_2837_REV)
   eicosanoylcarnitine [cytosol] + L-carnitine [endoplasmic reticulum] → eicosanoylcarnitine [endoplasmic reticulum] + L-carnitine [cytosol]
   Genes: SLC22A5

75. HMR_2839
   eicosenoylcarnitine(9) [endoplasmic reticulum] + L-carnitine [cytosol] → eicosenoylcarnitine(9) [cytosol] + L-carnitine [endoplasmic reticulum]
   Genes: SLC22A5

76. (reversible) (HMR_2839_REV)
   eicosenoylcarnitine(9) [cytosol] + L-carnitine [endoplasmic reticulum] → eicosenoylcarnitine(9) [endoplasmic reticulum] + L-carnitine [cytosol]
   Genes: SLC22A5

77. HMR_2841
   eicosenoylcarnitine(11) [endoplasmic reticulum] + L-carnitine [cytosol] → eicosenoylcarnitine(11) [cytosol] + L-carnitine [endoplasmic reticulum]
   Genes: SLC22A5

78. (reversible) (HMR_2841_REV)
   eicosenoylcarnitine(11) [cytosol] + L-carnitine [endoplasmic reticulum] → eicosenoylcarnitine(11) [endoplasmic reticulum] + L-carnitine [cytosol]
   Genes: SLC22A5

79. HMR_2843
   eicosenoylcarnitine(7) [endoplasmic reticulum] + L-carnitine [cytosol] → eicosenoylcarnitine(7) [cytosol] + L-carnitine [endoplasmic reticulum]
   Genes: SLC22A5

80. (reversible) (HMR_2843_REV)
   eicosenoylcarnitine(7) [cytosol] + L-carnitine [endoplasmic reticulum] → eicosenoylcarnitine(7) [endoplasmic reticulum] + L-carnitine [cytosol]
   Genes: SLC22A5

81. HMR_2849
   heneicosanoylcarnitine [endoplasmic reticulum] + L-carnitine [cytosol] → heneicosanoylcarnitine [cytosol] + L-carnitine [endoplasmic reticulum]
   Genes: SLC22A5

82. (reversible) (HMR_2849_REV)
   heneicosanoylcarnitine [cytosol] + L-carnitine [endoplasmic reticulum] → heneicosanoylcarnitine [endoplasmic reticulum] + L-carnitine [cytosol]
   Genes: SLC22A5

83. HMR 2851 (HMR_2851)
   docosanoylcarnitine [endoplasmic reticulum] + L-carnitine [cytosol] → docosanoylcarnitine [cytosol] + L-carnitine [endoplasmic reticulum]
   Genes: SLC22A5

84. (reversible) (HMR_2851_REV)
   docosanoylcarnitine [cytosol] + L-carnitine [endoplasmic reticulum] → docosanoylcarnitine [endoplasmic reticulum] + L-carnitine [cytosol]
   Genes: SLC22A5

85. HMR_2853
   docosenoylcarnitine [endoplasmic reticulum] + L-carnitine [cytosol] → docosenoylcarnitine [cytosol] + L-carnitine [endoplasmic reticulum]
   Genes: SLC22A5

86. (reversible) (HMR_2853_REV)
   docosenoylcarnitine [cytosol] + L-carnitine [endoplasmic reticulum] → docosenoylcarnitine [endoplasmic reticulum] + L-carnitine [cytosol]
   Genes: SLC22A5

87. HMR_2855
   docosenoylcarnitine(11) [endoplasmic reticulum] + L-carnitine [cytosol] → docosenoylcarnitine(11) [cytosol] + L-carnitine [endoplasmic reticulum]
   Genes: SLC22A5

88. (reversible) (HMR_2855_REV)
   docosenoylcarnitine(11) [cytosol] + L-carnitine [endoplasmic reticulum] → docosenoylcarnitine(11) [endoplasmic reticulum] + L-carnitine [cytosol]
   Genes: SLC22A5

89. HMR 2857 (HMR_2857)
   L-carnitine [cytosol] + octadecatrienoylcarnitine [endoplasmic reticulum] → L-carnitine [endoplasmic reticulum] + octadecatrienoylcarnitine [cytosol]
   Genes: SLC22A5

90. (reversible) (HMR_2823_REV)
   L-carnitine [endoplasmic reticulum] + octadecenoylcarnitine(7) [cytosol] → L-carnitine [cytosol] + octadecenoylcarnitine(7) [endoplasmic reticulum]
   Genes: SLC22A5

91. HMR_2869
   docosahexaenoylcarnitine [endoplasmic reticulum] + L-carnitine [cytosol] → docosahexaenoylcarnitine [cytosol] + L-carnitine [endoplasmic reticulum]
   Genes: SLC22A5

92. (reversible) (HMR_2869_REV)
   docosahexaenoylcarnitine [cytosol] + L-carnitine [endoplasmic reticulum] → docosahexaenoylcarnitine [endoplasmic reticulum] + L-carnitine [cytosol]
   Genes: SLC22A5

93. HMR_2880
   L-carnitine [cytosol] + linoleic-carnitine [endoplasmic reticulum] → L-carnitine [endoplasmic reticulum] + linoleic-carnitine [cytosol]
   Genes: SLC22A5

94. (reversible) (HMR_2831_REV)
   L-carnitine [endoplasmic reticulum] + octadecenoylcarnitine(11) [cytosol] → L-carnitine [cytosol] + octadecenoylcarnitine(11) [endoplasmic reticulum]
   Genes: SLC22A5

95. HMR 2884 (HMR_2884)
   gamma-linolenoylcarnitine [endoplasmic reticulum] + L-carnitine [cytosol] → gamma-linolenoylcarnitine [cytosol] + L-carnitine [endoplasmic reticulum]
   Genes: SLC22A5

96. (reversible) (HMR_2884_REV)
   gamma-linolenoylcarnitine [cytosol] + L-carnitine [endoplasmic reticulum] → gamma-linolenoylcarnitine [endoplasmic reticulum] + L-carnitine [cytosol]
   Genes: SLC22A5

97. HMR 2888 (HMR_2888)
   eicosatrienoylcarnitine [endoplasmic reticulum] + L-carnitine [cytosol] → eicosatrienoylcarnitine [cytosol] + L-carnitine [endoplasmic reticulum]
   Genes: SLC22A5

98. (reversible) (HMR_2888_REV)
   eicosatrienoylcarnitine [cytosol] + L-carnitine [endoplasmic reticulum] → eicosatrienoylcarnitine [endoplasmic reticulum] + L-carnitine [cytosol]
   Genes: SLC22A5

99. HMR_2892
   arachidonyl-carnitine [endoplasmic reticulum] + L-carnitine [cytosol] → arachidonyl-carnitine [cytosol] + L-carnitine [endoplasmic reticulum]
   Genes: SLC22A5

100. (reversible) (HMR_2892_REV)
   arachidonyl-carnitine [cytosol] + L-carnitine [endoplasmic reticulum] → arachidonyl-carnitine [endoplasmic reticulum] + L-carnitine [cytosol]
   Genes: SLC22A5

101. HMR_2896
   L-carnitine [cytosol] + ocosatetraenoylcarnitine [endoplasmic reticulum] → L-carnitine [endoplasmic reticulum] + ocosatetraenoylcarnitine [cytosol]
   Genes: SLC22A5

102. (reversible) (HMR_2835_REV)
   L-carnitine [endoplasmic reticulum] + nonadecanoylcarnitine [cytosol] → L-carnitine [cytosol] + nonadecanoylcarnitine [endoplasmic reticulum]
   Genes: SLC22A5

103. HMR_2900
   eicosadienoylcarnitine [endoplasmic reticulum] + L-carnitine [cytosol] → eicosadienoylcarnitine [cytosol] + L-carnitine [endoplasmic reticulum]
   Genes: SLC22A5

104. (reversible) (HMR_2900_REV)
   eicosadienoylcarnitine [cytosol] + L-carnitine [endoplasmic reticulum] → eicosadienoylcarnitine [endoplasmic reticulum] + L-carnitine [cytosol]
   Genes: SLC22A5

105. HMR_2907
   L-carnitine [cytosol] + tricosanoylcarnitine [endoplasmic reticulum] → L-carnitine [endoplasmic reticulum] + tricosanoylcarnitine [cytosol]
   Genes: SLC22A5

106. (reversible) (HMR_2857_REV)
   L-carnitine [endoplasmic reticulum] + octadecatrienoylcarnitine [cytosol] → L-carnitine [cytosol] + octadecatrienoylcarnitine [endoplasmic reticulum]
   Genes: SLC22A5

107. HMR_2910
   L-carnitine [cytosol] + tetracosanoylcarnitine [endoplasmic reticulum] → L-carnitine [endoplasmic reticulum] + tetracosanoylcarnitine [cytosol]
   Genes: SLC22A5

108. (reversible) (HMR_2880_REV)
   L-carnitine [endoplasmic reticulum] + linoleic-carnitine [cytosol] → L-carnitine [cytosol] + linoleic-carnitine [endoplasmic reticulum]
   Genes: SLC22A5

109. HMR_2916
   hexacosanoylcarnitine [endoplasmic reticulum] + L-carnitine [cytosol] → hexacosanoylcarnitine [cytosol] + L-carnitine [endoplasmic reticulum]
   Genes: SLC22A5

110. (reversible) (HMR_2916_REV)
   hexacosanoylcarnitine [cytosol] + L-carnitine [endoplasmic reticulum] → hexacosanoylcarnitine [endoplasmic reticulum] + L-carnitine [cytosol]
   Genes: SLC22A5

111. HMR_2919
   hexacosenoylcarnitine [endoplasmic reticulum] + L-carnitine [cytosol] → hexacosenoylcarnitine [cytosol] + L-carnitine [endoplasmic reticulum]
   Genes: SLC22A5

112. (reversible) (HMR_2919_REV)
   hexacosenoylcarnitine [cytosol] + L-carnitine [endoplasmic reticulum] → hexacosenoylcarnitine [endoplasmic reticulum] + L-carnitine [cytosol]
   Genes: SLC22A5

113. (reversible) (HMR_2896_REV)
   L-carnitine [endoplasmic reticulum] + ocosatetraenoylcarnitine [cytosol] → L-carnitine [cytosol] + ocosatetraenoylcarnitine [endoplasmic reticulum]
   Genes: SLC22A5

114. (reversible) (HMR_2907_REV)
   L-carnitine [endoplasmic reticulum] + tricosanoylcarnitine [cytosol] → L-carnitine [cytosol] + tricosanoylcarnitine [endoplasmic reticulum]
   Genes: SLC22A5

115. (reversible) (HMR_2910_REV)
   L-carnitine [endoplasmic reticulum] + tetracosanoylcarnitine [cytosol] → L-carnitine [cytosol] + tetracosanoylcarnitine [endoplasmic reticulum]
   Genes: SLC22A5